A KEGG organism pathway
Organism: Trichoderma reesei RUT C-30 (Eukaryotes > Fungi > Ascomycetes > Sordariomycetes)
Derived from the reference map by orthology, which does not show that the pathway is active here.

Reaction sequence 1
1) Sulfate => Adenylyl sulfate. ATP + Sulfate <=> Diphosphate + Adenylyl sulfate (R00529, EC 2.7.7.4). Catalysed by sulfate adenylyltransferase: M419DRAFT_24431.
2) Adenylyl sulfate => 3'-Phosphoadenylyl sulfate. ATP + Adenylyl sulfate <=> ADP + 3'-Phosphoadenylyl sulfate (R00509, EC 2.7.1.25). Catalysed by adenylylsulfate kinase: M419DRAFT_99214.
3) 3'-Phosphoadenylyl sulfate => Sulfite. Thioredoxin + 3'-Phosphoadenylyl sulfate <=> Thioredoxin disulfide + Sulfite + Adenosine 3',5'-bisphosphate (R02021, EC 1.8.4.8). Catalysed by phosphoadenosine phosphosulfate reductase: M419DRAFT_83724.
4) Sulfite => Hydrogen sulfide. Hydrogen sulfide + 3 NADP+ + 3 H2O <=> Sulfite + 3 NADPH + 3 H+ (R00858, EC 1.8.1.2). Catalysed by sulfite reductase (NADPH) flavoprotein alpha-component: M419DRAFT_138931; sulfite reductase (NADPH) hemoprotein beta-component: M419DRAFT_140064.

Further reactions
Hydrogen sulfide => L-Cysteine. O-Acetyl-L-serine + Hydrogen sulfide <=> L-Cysteine + Acetate (R00897, EC 2.5.1.47). Catalysed by cysteine synthase: M419DRAFT_100465, M419DRAFT_140219; O-acetylhomoserine/O-acetylserine sulfhydrylase: M419DRAFT_79168.

The pathway described above: Sulfur cycle - Trichoderma reesei RUT C-30
KEGG pathway trr01320
Class: Pathway map

Modules complete in this genome
Assimilatory sulfate reduction, sulfate => H2S (M00176)
